One subsystem of SRR9275468.asm1 (Gibbons-Lab/2021_microbiome_course_data), a genome-scale metabolic model of an organism or community that the file does not name: 15 reactions and 22 genes.
The model file names no subsystems; reactions are grouped by the subsystem or pathway that their identifiers have in BiGG, VMH, KEGG or MetaCyc, so a group may be only a fragment of its pathway.

1. Glucose 6-phosphate dehydrogenase, EC 1.1.1.363, 1.1.1.49
   D-Glucose 6-phosphate + NADP+ <-> 6-phospho-D-glucono-1,5-lactone + H+ + NADPH  (cytosol)
   Genes: k79_384_20

2. 6-phosphogluconolactonase, EC 3.1.1.31
   6-phospho-D-glucono-1,5-lactone + H2O -> 6-Phospho-D-gluconate + H+  (cytosol)
   Genes: k79_22_64 or k79_261_95 or k79_384_20 or k79_384_21 or k79_400_5

3. 6-phosphogluconate dehydratase, EC 4.2.1.12
   6-Phospho-D-gluconate -> 2-Dehydro-3-deoxy-D-gluconate 6-phosphate + H2O  (cytosol)
   Genes: k79_22_9

4. 2-dehydro-3-deoxy-phosphogluconate aldolase, EC 4.1.2.14, 4.1.2.55
   2-Dehydro-3-deoxy-D-gluconate 6-phosphate -> Glyceraldehyde 3-phosphate + Pyruvate  (cytosol)

5. Transaldolase, EC 2.2.1.2
   Glyceraldehyde 3-phosphate + Sedoheptulose 7-phosphate <-> D-Erythrose 4-phosphate + D-Fructose 6-phosphate  (cytosol)
   Genes: k79_241_24

6. Sedoheptulose 1,7-bisphosphate D-glyceraldehyde-3-phosphate-lyase, EC 4.1.2.13
   Sedoheptulose 1,7-bisphosphate <-> Dihydroxyacetone phosphate + D-Erythrose 4-phosphate  (cytosol)
   Genes: k79_225_22

7. Transketolase, EC 2.2.1.1
   D-Erythrose 4-phosphate + D-Xylulose 5-phosphate <-> D-Fructose 6-phosphate + Glyceraldehyde 3-phosphate  (cytosol)
   Genes: k79_184_62 or k79_184_63 or k79_327_26 or k79_411_18 or (k79_184_62 and k79_184_63) or (k79_184_62 and k79_411_18) or (k79_184_63 and k79_411_19)

8. Transketolase, EC 2.2.1.1
   Alpha-D-Ribose 5-phosphate + D-Xylulose 5-phosphate <-> Glyceraldehyde 3-phosphate + Sedoheptulose 7-phosphate  (cytosol)
   Genes: k79_184_62 or k79_184_63 or k79_327_26 or k79_411_18 or (k79_184_62 and k79_184_63) or (k79_184_62 and k79_411_18) or (k79_184_63 and k79_411_19)

9. Phosphofructokinase (s7p), EC 2.7.1.11
   ATP + Sedoheptulose 7-phosphate -> ADP + H+ + Sedoheptulose 1,7-bisphosphate  (cytosol)
   Genes: k79_22_21 or k79_242_7 or k79_361_39

10. Sedoheptulose-bisphosphatase, EC 3.1.3.11, 3.1.3.37
   H2O + Sedoheptulose 1,7-bisphosphate -> Phosphate + Sedoheptulose 7-phosphate  (cytosol)
   Genes: k79_384_10

11. Phosphogluconate dehydrogenase, EC 1.1.1.351, 1.1.1.44
   6-Phospho-D-gluconate + NADP+ -> CO2 + NADPH + D-Ribulose 5-phosphate  (cytosol)
   Genes: k79_384_19

12. Ribulose 5-phosphate 3-epimerase, EC 5.1.3.1
   D-Ribulose 5-phosphate <-> D-Xylulose 5-phosphate  (cytosol)
   Genes: k79_99_17

13. Ribose-5-phosphate isomerase, EC 5.3.1.6
   Alpha-D-Ribose 5-phosphate <-> D-Ribulose 5-phosphate  (cytosol)
   Genes: k79_327_27 or k79_376_1

14. Glucose 6 phosphate isomerase, EC 5.1.3.15, 5.3.1.9
   D-Glucose 6-phosphate <-> Beta D glucose 6 phosphate  (cytosol)
   Genes: k79_237_37

15. Beta-D-Glucose-6-phosphate NADP+ 1-oxoreductase, EC 1.1.1.363, 1.1.1.49
   Beta D glucose 6 phosphate + NADP+ -> 6-phospho-D-glucono-1,5-lactone + H+ + NADPH  (cytosol)
   Genes: k79_384_20

Subsystem: Pentose phosphate pathway